Organism: Homo sapiens
Category: Metabolic

Summary
A triglyceride (TG, triacylglycerol, TAG, or triacylglyceride) is an ester derived from glycerol and three fatty acids. Triglycerides are the main constituents of body fat in humans and other animals, as well as vegetable fat. They are also present in the blood to enable the bidirectional transference of adipose fat and blood glucose from the liver, and are a major component of human skin oils. (Wikipedia) De novo biosynthesis of triglycerides is also known as the phosphatidic acid pathway, and it is mainly associated with the liver and adipose tissue. All membrane-localized enzymes are coloured dark green in the image. First, dihydroxyacetone phosphate (or glycerone phosphate) from glycolysis is used by the cytosolic enzyme glycerol-3-phosphate dehydrogenase [NAD(+)] to synthesize sn-glycerol 3-phosphate. Second, the mitochondrial outer membrane enzyme glycerol-3-phosphate acyltransferase esterifies an acyl-group to the sn-1 position of sn-glycerol 3-phosphate to form 1-acyl-sn-glycerol 3-phosphate (lysophosphatidic acid or LPA). The next three steps are localized to the endoplasmic reticulum membrane. The enzyme 1-acyl-sn-glycerol-3-phosphate acyltransferase converts LPA into phosphatidic acid (1,2-diacyl-sn-glycerol 3-phosphate) by esterifying an acyl-group to the sn-2 position of the glycerol backbone. Next, magnesium-dependent phosphatidate phosphatase catalyzes the conversion of phosphatidic acid into diacylglycerol. Last, the enzyme diacylglycerol O-acyltransferase synthesizes triacylglycerol from diacylglycerol and a fatty acyl-CoA.

Reactions and transport
1. NADH + Dihydroxyacetone phosphate + Hydrogen Ion => NAD + Glycerol 3-phosphate; catalyst: Glycerol-3-phosphate dehydrogenase [NAD(+)], cytoplasmic (GPD1)
2. Heneicosanoyl-CoA + Glycerol 3-phosphate => Coenzyme A + LPA(21:0/0:0); catalyst: Glycerol-3-phosphate acyltransferase 1, mitochondrial (GPAM)
3. Eicosanoyl-CoA + LPA(21:0/0:0) => Coenzyme A + PA(21:0/20:0); catalyst: 1-acyl-sn-glycerol-3-phosphate acyltransferase alpha (AGPAT1)
4. Water + PA(21:0/20:0) => DG(21:0/20:0/0:0) + Phosphate; catalyst: Phosphatidate phosphatase LPIN1 (LPIN1)
5. DG(21:0/20:0/0:0) + Isodocosanoyl-CoA => Coenzyme A + TG(21:0/20:0/i-22:0); catalyst: Diacylglycerol O-acyltransferase 1 (DGAT1)

Linked pathways
Glycolysis via Dihydroxyacetone phosphate

Proteins
Glycerol-3-phosphate acyltransferase 1, mitochondrial (GPAM, Q9HCL2); Glycerol-3-phosphate dehydrogenase [NAD(+)], cytoplasmic (GPD1, P21695); 1-acyl-sn-glycerol-3-phosphate acyltransferase alpha (AGPAT1, Q99943); Diacylglycerol O-acyltransferase 1 (DGAT1, O75907); Phosphatidate phosphatase LPIN1 (LPIN1, Q14693)

Metabolites
Coenzyme A; DG(21:0/20:0/0:0); Dihydroxyacetone phosphate; Eicosanoyl-CoA; Glycerol 3-phosphate; Heneicosanoyl-CoA; Hydrogen Ion; Isodocosanoyl-CoA; LPA(21:0/0:0); NAD; NADH; PA(21:0/20:0); Phosphate; TG(21:0/20:0/i-22:0); Water

References
PMID 18238778, PMID 21873652, PMID 16214399, PMID 8944226, PMID 24549054, PMID 7772607, PMID 14702039, PMID 17974005

Pathway: De Novo Triacylglycerol Biosynthesis TG(21:0/20:0/i-22:0) (SMP0035465, PW036367)